Glycerol and Glycerol-3-phosphate Uptake and Utilization in Shewanella sp.
Subsystem of Shewanella_sp._MR-4_SEED_model (yw595/SEED), a genome-scale metabolic model of Shewanella sp.. It holds 7 reactions and 6 genes.

1. thiosulfate:cyanide sulfurtranserase, EC 2.8.1.1
   HCN + H2S2O3 <-> Sulfite + Thiocyanate  (cytosol)
   Genes: peg.4051

2. ATP:glycerol 3-phosphotransferase, EC 2.7.1.30
   ATP + Glycerol <-> ADP + Glycerol-3-phosphate  (cytosol)
   Genes: peg.3725

3. sn-Glycero-3-phosphoethanolamine glycerophosphohydrolase, EC 3.1.4.46
   H2O + Glycerophosphoethanolamine <-> Glycerol-3-phosphate + Aminoethanol  (cytosol)
   Genes: (peg.3437) or (peg.608)

4. sn-Glycerol-3-phosphate:NAD+ 2-oxidoreductase, EC 1.1.1.8
   NAD + Glycerol-3-phosphate <-> NADH + H+ + Glycerone-phosphate  (cytosol)
   Genes: peg.51

5. sn-Glycerol-3-phosphate:(acceptor) 2-oxidoreductase, EC 1.1.99.5
   FAD + Glycerol-3-phosphate <-> Glycerone-phosphate + FADH2  (cytosol)
   Genes: peg.849

6. sn-Glycerol-3-phosphate:NADP+ 2-oxidoreductase, EC 1.1.1.94
   NADP + Glycerol-3-phosphate <-> NADPH + H+ + Glycerone-phosphate  (cytosol)
   Genes: peg.51

7. sn-Glycero-3-phosphocholine glycerophosphohydrolase, EC 3.1.4.46
   H2O + Glycerophosphocholine <-> Glycerol-3-phosphate + Choline  (cytosol)
   Genes: (peg.3437) or (peg.608)